# Metabolic pathways - Hydrogenophaga sp. BPS33 (part 7 of 10)
KEGG pathway hyn01100
Organism: Hydrogenophaga sp. BPS33 (Prokaryotes > Bacteria > Betaproteobacteria > Hydrogenophaga)
Projected from a reference pathway through KEGG orthologs, so not all of it need apply to this organism.

## Further reactions
- Anthranilate <=> Catechol. Anthranilate + Oxygen + NADH + H+ <=> Catechol + Ammonia + CO2 + NAD+ (R00823, EC 1.14.12.1). Catalysed by anthranilate 1,2-dioxygenase large subunit: F9K07_01515, F9K07_07620; anthranilate 1,2-dioxygenase small subunit: F9K07_01510.
- Anthranilate <=> Catechol. Anthranilate + Oxygen + NADPH + H+ <=> Catechol + Ammonia + CO2 + NADP+ (R00825, EC 1.14.12.1). Catalysed by anthranilate 1,2-dioxygenase large subunit: F9K07_01515, F9K07_07620; anthranilate 1,2-dioxygenase small subunit: F9K07_01510.
- Salicylate <=> 2,5-Dihydroxybenzoate. Salicylate + NADH + Oxygen + H+ <=> 2,5-Dihydroxybenzoate + NAD+ + H2O (R07709, EC 1.14.13.172). Catalysed by salicylate 5-hydroxylase large subunit: F9K07_14335; salicylate 5-hydroxylase small subunit: F9K07_14340.
- Salicylate <=> 2,5-Dihydroxybenzoate. Salicylate + NADPH + Oxygen + H+ <=> 2,5-Dihydroxybenzoate + NADP+ + H2O (R07710, EC 1.14.13.172). Catalysed by salicylate 5-hydroxylase large subunit: F9K07_14335; salicylate 5-hydroxylase small subunit: F9K07_14340.
- Hydrogen sulfide <=> Sulfur. Hydrogen sulfide + 2 Ferricytochrome c <=> Sulfur + 2 Ferrocytochrome c + 2 H+ (R09499, EC 1.8.2.3). Catalysed by sulfide dehydrogenase [flavocytochrome c] flavoprotein chain: F9K07_22725; cytochrome subunit of sulfide dehydrogenase: F9K07_22720.
- 2-Oxoadipate <=> Glutaryl-CoA. 2-Oxoadipate + CoA + NAD+ <=> Glutaryl-CoA + CO2 + NADH + H+ (R01933, EC 1.2.1.-). Catalysed by dihydrolipoyl dehydrogenase: lpdA; 2-oxoglutarate dehydrogenase E2 component (dihydrolipoamide succinyltransferase): odhB.
- Malonyl-[acyl-carrier protein] + Hexadecanoyl-[acp] <=> 3-Oxostearoyl-[acp]. Hexadecanoyl-[acp] + Malonyl-[acyl-carrier protein] <=> 3-Oxostearoyl-[acp] + Acyl-carrier protein + CO2 (R07762, EC 2.3.1.179, 2.3.1.41). Catalysed by 3-oxoacyl-[acyl-carrier-protein] synthase I: F9K07_27695; 3-oxoacyl-[acyl-carrier-protein] synthase II: fabF, F9K07_27645.
- 3-Oxostearoyl-[acp] <=> (3R)-3-Hydroxyoctadecanoyl-[acyl-carrier protein]. 3-Oxostearoyl-[acp] + NADPH + H+ <=> (3R)-3-Hydroxyoctadecanoyl-[acyl-carrier protein] + NADP+ (R07763, EC 1.1.1.100). Catalysed by 3-oxoacyl-[acyl-carrier protein] reductase: F9K07_00300, fabG, F9K07_05025, F9K07_05915, F9K07_06020, F9K07_06025, F9K07_06735, F9K07_07095, F9K07_07140, F9K07_07755, F9K07_07805, F9K07_08795, F9K07_11705, F9K07_22600, F9K07_22845, F9K07_24690.
- (3R)-3-Hydroxyoctadecanoyl-[acyl-carrier protein] <=> (2E)-Octadecenoyl-[acp]. (3R)-3-Hydroxyoctadecanoyl-[acyl-carrier protein] <=> (2E)-Octadecenoyl-[acp] + H2O (R07764, EC 2.3.1.-, 4.2.1.-). Catalysed by 3-hydroxyacyl-[acyl-carrier-protein] dehydratase: fabZ.
- (2E)-Octadecenoyl-[acp] <=> Octadecanoyl-[acyl-carrier protein]. (2E)-Octadecenoyl-[acp] + NADH + H+ <=> Octadecanoyl-[acyl-carrier protein] + NAD+ (R07765, EC 1.3.1.9). Catalysed by enoyl-[acyl-carrier protein] reductase I: fabI; enoyl-[acyl-carrier protein] reductase II: F9K07_15910.
- Octanoic acid <=> [Lipoyl-carrier protein E2]-N6-octanoyl-L-lysine. ATP + Octanoic acid + Lipoyl-carrier protein E2 <=> [Lipoyl-carrier protein E2]-N6-octanoyl-L-lysine + AMP + Diphosphate (R12429, EC 6.3.1.20). Catalysed by lipoate---protein ligase: F9K07_15660.
- Retinol <=> Retinal. Retinol + NAD+ <=> Retinal + NADH + H+ (R02124, EC 1.1.1.1). Catalysed by S-(hydroxymethyl)glutathione dehydrogenase / alcohol dehydrogenase: F9K07_24825; alcohol dehydrogenase, propanol-preferring: adhP (F9K07_15590).
- CoA <=> Acyl-carrier protein. CoA + Apo-[acyl-carrier protein] <=> Adenosine 3',5'-bisphosphate + Acyl-carrier protein (R01625, EC 2.7.8.7, 2.7.8.-). Catalysed by holo-[acyl-carrier protein] synthase: F9K07_09585; 4'-phosphopantetheinyl transferase: F9K07_13945.
- Acetyl-CoA <=> Malonyl-CoA. Malonyl-CoA <=> Acetyl-CoA + CO2 (R00233, EC 4.1.1.9). Catalysed by malonyl-CoA decarboxylase: F9K07_16800.
- Acetoacetyl-CoA <=> Acetoacetate. Succinyl-CoA + Acetoacetate <=> Succinate + Acetoacetyl-CoA (R00410, EC 2.8.3.5). Catalysed by 3-oxoacid CoA-transferase subunit A: F9K07_19110; 3-oxoacid CoA-transferase subunit B: F9K07_19105.
- Acetoacetyl-CoA <=> Acetoacetate. ATP + Acetoacetate + CoA <=> AMP + Diphosphate + Acetoacetyl-CoA (R01357, EC 6.2.1.16). Catalysed by acetoacetyl-CoA synthetase: F9K07_01270.
- Acetoacetyl-CoA <=> (S)-3-Hydroxybutanoyl-CoA. (S)-3-Hydroxybutanoyl-CoA + NADP+ <=> Acetoacetyl-CoA + NADPH + H+ (R01976, EC 1.1.1.157). Catalysed by 3-hydroxybutyryl-CoA dehydrogenase: F9K07_05115, F9K07_05120, F9K07_05280, F9K07_14105.
- (S)-3-Hydroxybutanoyl-CoA <=> (R)-3-Hydroxybutanoyl-CoA (R03276, EC 5.1.2.3). Catalysed by 3-hydroxyacyl-CoA dehydrogenase / enoyl-CoA hydratase / 3-hydroxybutyryl-CoA epimerase: F9K07_03155, F9K07_13550.
- (R)-3-Hydroxybutanoyl-CoA <=> Poly-beta-hydroxybutyrate. n (R)-3-Hydroxybutanoyl-CoA <=> Poly-beta-hydroxybutyrate + n CoA (R04254, EC 2.3.1.304). Catalysed by poly[(R)-3-hydroxyalkanoate] polymerase subunit PhaC: phaC (F9K07_13665).
- Poly-beta-hydroxybutyrate <=> (R)-3-((R)-3-Hydroxybutanoyloxy)butanoate. Poly-beta-hydroxybutyrate + H2O <=> Poly[(R)-3-hydroxybutanoate]x + (R)-3-((R)-3-Hydroxybutanoyloxy)butanoate (R05118, EC 3.1.1.75). Catalysed by poly(3-hydroxybutyrate) depolymerase: F9K07_13825, phaZ (F9K07_19600).
- 3-Oxopropanoate <=> beta-Alanine. L-Alanine + 3-Oxopropanoate <=> Pyruvate + beta-Alanine (R00907, EC 2.6.1.18). Catalysed by beta-alanine--pyruvate transaminase: F9K07_07240, F9K07_27385.
- 3-Oxopropanoate <=> beta-Alanine. beta-Alanine + 2-Oxoglutarate <=> 3-Oxopropanoate + L-Glutamate (R00908, EC 2.6.1.19). Catalysed by 4-aminobutyrate aminotransferase: gabT, F9K07_03840.
- Methylmalonate <=> (R)-Methylmalonyl-CoA. Methylmalonate + CoA + ATP <=> (R)-Methylmalonyl-CoA + AMP + Diphosphate (R03383, EC 6.2.1.-). Catalysed by malonyl-CoA/methylmalonyl-CoA synthetase: F9K07_16785.
- Propanoyl-CoA <=> 2-Methylacetoacetyl-CoA. Propanoyl-CoA + Acetyl-CoA <=> CoA + 2-Methylacetoacetyl-CoA (R00927, EC 2.3.1.16). Catalysed by acetyl-CoA acyltransferase: F9K07_02990, F9K07_14675, F9K07_03075, F9K07_05485, F9K07_07780.
- 2-Chloro-3-oxoadipate <=> 2,5-Dichloro-4-oxohex-2-enedioate. 2,5-Dichloro-4-oxohex-2-enedioate + 2 NADH + 2 H+ <=> 2-Chloro-3-oxoadipate + Hydrochloric acid + 2 NAD+ (R06848, EC 1.3.1.32). Catalysed by maleylacetate reductase: F9K07_13400, F9K07_31115.
- 2,5-Dichloro-4-oxohex-2-enedioate <=> 2,5-Dichloro-carboxymethylenebut-2-en-4-olide. 2,5-Dichloro-carboxymethylenebut-2-en-4-olide + H2O <=> 2,5-Dichloro-4-oxohex-2-enedioate (R06835, EC 3.1.1.45). Catalysed by carboxymethylenebutenolidase: F9K07_10335.
- L-Glutamate <=> L-Glutamine. L-Glutamine + H2O <=> L-Glutamate + Ammonia (R00256, EC 3.5.1.2, 6.3.5.5). Catalysed by glutaminase: F9K07_04895; carbamoyl-phosphate synthase large subunit: F9K07_02150, carB; carbamoyl-phosphate synthase small subunit: carA.
- L-Glutamate <=> D-Glutamate (R00260, EC 5.1.1.3). Catalysed by glutamate racemase: murI (F9K07_17075).
- 2-Oxoglutarate <=> L-Glutamate. 2 L-Glutamate + NADP+ <=> L-Glutamine + 2-Oxoglutarate + NADPH + H+ (R00114, EC 1.4.1.13). Catalysed by glutamate synthase (NADPH) large chain: F9K07_25400; glutamate synthase (NADPH) small chain: F9K07_25395.
- L-Glutamate <=> (S)-1-Pyrroline-5-carboxylate. (S)-1-Pyrroline-5-carboxylate + NAD+ + 2 H2O <=> L-Glutamate + NADH + H+ (R00707, EC 1.2.1.88). Catalysed by RHH-type transcriptional regulator, proline utilization regulon repressor / proline dehydrogenase / delta 1-pyrroline-5-carboxylate dehydrogenase: putA.
- 2-Oxoglutarate <=> L-Glutamate. L-Glutamate + NAD+ + H2O <=> 2-Oxoglutarate + Ammonia + NADH + H+ (R00243, EC 1.4.1.3). Catalysed by glutamate dehydrogenase (NAD(P)+): F9K07_11390.
- Glyoxylate <=> 2-Hydroxy-3-oxopropanoate. 2 Glyoxylate <=> 2-Hydroxy-3-oxopropanoate + CO2 (R00013, EC 4.1.1.47). Catalysed by tartronate-semialdehyde synthase: gcl (F9K07_08570).
- Glyoxylate <=> Glycolate. Glycolate + NADP+ <=> Glyoxylate + NADPH + H+ (R00465, EC 1.1.1.79). Catalysed by glyoxylate/hydroxypyruvate/2-ketogluconate reductase: F9K07_12330, F9K07_16955; glyoxylate/hydroxypyruvate reductase: F9K07_04000.
- L-erythro-4-Hydroxyglutamate <=> L-1-Pyrroline-3-hydroxy-5-carboxylate. L-1-Pyrroline-3-hydroxy-5-carboxylate + NAD+ + 2 H2O <=> L-erythro-4-Hydroxyglutamate + NADH + H+ (R04444, EC 1.2.1.88). Catalysed by RHH-type transcriptional regulator, proline utilization regulon repressor / proline dehydrogenase / delta 1-pyrroline-5-carboxylate dehydrogenase: putA.
- L-erythro-4-Hydroxyglutamate <=> L-1-Pyrroline-3-hydroxy-5-carboxylate. L-1-Pyrroline-3-hydroxy-5-carboxylate + NADP+ + 2 H2O <=> L-erythro-4-Hydroxyglutamate + NADPH + H+ (R04445, EC 1.2.1.88). Catalysed by RHH-type transcriptional regulator, proline utilization regulon repressor / proline dehydrogenase / delta 1-pyrroline-5-carboxylate dehydrogenase: putA.
- L-erythro-4-Hydroxyglutamate <=> L-4-Hydroxyglutamate semialdehyde. L-erythro-4-Hydroxyglutamate + NADH + H+ <=> L-4-Hydroxyglutamate semialdehyde + NAD+ + H2O (R05051, EC 1.2.1.88). Catalysed by RHH-type transcriptional regulator, proline utilization regulon repressor / proline dehydrogenase / delta 1-pyrroline-5-carboxylate dehydrogenase: putA.
- Glyoxylate <=> Glycolate. Glycolate + Acceptor <=> Glyoxylate + Reduced acceptor (R00476, EC 1.1.99.14). Catalysed by glycolate dehydrogenase FAD-linked subunit: F9K07_27405; glycolate dehydrogenase FAD-binding subunit: glcE; glycolate dehydrogenase iron-sulfur subunit: glcF.
- Hydroxypyruvate <=> 2-Hydroxy-3-oxopropanoate (R01394, EC 5.3.1.22). Catalysed by hydroxypyruvate isomerase: hyi (F9K07_08575).
- Glycine <=> L-Threonine. L-Threonine <=> Glycine + Acetaldehyde (R00751, EC 4.1.2.48). Catalysed by threonine aldolase: F9K07_17840, ltaE (F9K07_23440), ltaE (F9K07_26920).
- L-Threonine <=> L-2-Amino-3-oxobutanoic acid. L-Threonine + NAD+ <=> L-2-Amino-3-oxobutanoic acid + NADH + H+ (R01465, EC 1.1.1.103). Catalysed by threonine 3-dehydrogenase: F9K07_24285.
- D-Threonine <=> Glycine. D-Threonine <=> Glycine + Acetaldehyde (R08195, EC 4.1.2.42). Catalysed by D-threonine aldolase: F9K07_04500.
- Ammonia <=> Carbamoyl phosphate. ATP + Ammonia + HCO3- <=> ADP + Carbamoyl phosphate + H2O (R00150, EC 2.7.2.2). Catalysed by carbamate kinase: arcC (F9K07_15690).
- L-Aspartate <=> D-Aspartate (R00491, EC 5.1.1.13). Catalysed by aspartate racemase: F9K07_24015, F9K07_29190.
- Acetate <=> Acetyl-CoA. ATP + Acetate + CoA <=> ADP + Acetyl-CoA + Orthophosphate (R00229, EC 6.2.1.13). Catalysed by acetate---CoA ligase (ADP-forming): F9K07_04575, F9K07_05250, F9K07_06175, F9K07_06210, F9K07_06725, F9K07_07110, F9K07_22790.
- Acetate <=> Acetyl adenylate. ATP + Acetate <=> Diphosphate + Acetyl adenylate (R00316, EC 6.2.1.1). Catalysed by acetyl-CoA synthetase: F9K07_02610, acs, F9K07_23000.
- Acetyl adenylate <=> Acetyl-CoA. Acetyl adenylate + CoA <=> AMP + Acetyl-CoA (R00236, EC 6.2.1.1). Catalysed by acetyl-CoA synthetase: F9K07_02610, acs, F9K07_23000.
- Acetaldehyde <=> Acetate. Acetaldehyde + NAD+ + H2O <=> Acetate + NADH + H+ (R00710, EC 1.2.1.3). Catalysed by aldehyde dehydrogenase (NAD+): F9K07_06860, F9K07_21395; alcohol / (R,R)-butanediol / aldehyde dehydrogenase: F9K07_06530.
- Methylphosphonate <=> alpha-D-Ribose 1-methylphosphonate 5-triphosphate. ATP + Methylphosphonate <=> alpha-D-Ribose 1-methylphosphonate 5-triphosphate + Adenine (R10185, EC 2.7.8.37). Catalysed by alpha-D-ribose 1-methylphosphonate 5-triphosphate synthase subunit PhnL: phnL (F9K07_00860); alpha-D-ribose 1-methylphosphonate 5-triphosphate synthase subunit PhnI: F9K07_00880; alpha-D-ribose 1-methylphosphonate 5-triphosphate synthase subunit PhnH: phnH (F9K07_00885); alpha-D-ribose 1-methylphosphonate 5-triphosphate synthase subunit PhnG: phnG (F9K07_00890).
- alpha-D-Ribose 1-methylphosphonate 5-triphosphate <=> alpha-D-Ribose 1-methylphosphonate 5-phosphate. alpha-D-Ribose 1-methylphosphonate 5-triphosphate + H2O <=> alpha-D-Ribose 1-methylphosphonate 5-phosphate + Diphosphate (R10186, EC 3.6.1.63). Catalysed by alpha-D-ribose 1-methylphosphonate 5-triphosphate diphosphatase: F9K07_00855.
- alpha-D-Ribose 1-methylphosphonate 5-phosphate <=> alpha-D-Ribose 1,2-cyclic phosphate 5-phosphate. alpha-D-Ribose 1-methylphosphonate 5-phosphate + S-Adenosyl-L-methionine + Reduced acceptor <=> alpha-D-Ribose 1,2-cyclic phosphate 5-phosphate + Methane + L-Methionine + 5'-Deoxyadenosine + Acceptor (R10204, EC 4.7.1.1). Catalysed by alpha-D-ribose 1-methylphosphonate 5-phosphate C-P lyase: F9K07_00875.
- D-Ribose 1,5-bisphosphate <=> 5-Phospho-alpha-D-ribose 1-diphosphate. D-Ribose 1,5-bisphosphate + ATP <=> 5-Phospho-alpha-D-ribose 1-diphosphate + ADP (R06836, EC 2.7.4.23). Catalysed by ribose 1,5-bisphosphokinase: phnN (F9K07_00905).
- Pyruvate <=> (R)-Lactate. (R)-Lactate + 2 Ferricytochrome c <=> Pyruvate + 2 Ferrocytochrome c + 2 H+ (R00197, EC 1.1.2.4). Catalysed by D-lactate dehydrogenase (cytochrome): F9K07_01190, F9K07_23340.
- Pyruvate <=> Acetyl-CoA. Pyruvate + CoA + NAD+ <=> Acetyl-CoA + CO2 + NADH + H+ (R00209, EC 1.2.1.104). Catalysed by pyruvate dehydrogenase E1 component: mdeB (F9K07_11850), aceE (F9K07_13225); dihydrolipoyl dehydrogenase: lpdA; pyruvate dehydrogenase E2 component (dihydrolipoyllysine-residue acetyltransferase): F9K07_02825, aceF (F9K07_13230), F9K07_15560.
- Pyruvate <=> L-Cysteine. L-Cysteine + H2O <=> Hydrogen sulfide + Pyruvate + Ammonia (R00782, EC 4.4.1.13). Catalysed by cysteine-S-conjugate beta-lyase: metC, F9K07_13455.
- L-Cystine <=> Thiocysteine. L-Cystine + H2O <=> Pyruvate + Ammonia + Thiocysteine (R02408, EC 4.4.1.13). Catalysed by cysteine-S-conjugate beta-lyase: metC, F9K07_13455.
- D-Alanine <=> D-Alanyl-D-alanine. ATP + 2 D-Alanine <=> ADP + Orthophosphate + D-Alanyl-D-alanine (R01150, EC 6.3.2.4). Catalysed by D-alanine-D-alanine ligase: F9K07_24495.
- Pyruvate <=> Mercaptopyruvate. Mercaptopyruvate + Thioredoxin <=> Hydrogen sulfide + Pyruvate + Thioredoxin disulfide (R03105, EC 2.8.1.2). Catalysed by thiosulfate/3-mercaptopyruvate sulfurtransferase: F9K07_10350.
- L-Cysteine + [Enzyme]-cysteine <=> [Enzyme]-S-sulfanylcysteine. [Enzyme]-cysteine + L-Cysteine <=> [Enzyme]-S-sulfanylcysteine + L-Alanine (R07460, EC 2.8.1.7). Catalysed by cysteine desulfurase: F9K07_12575.
- Phosphoenolpyruvate <=> Pyruvate. Nucleoside triphosphate + Pyruvate <=> NDP + Phosphoenolpyruvate (R02320, EC 2.7.1.40). Catalysed by pyruvate kinase: pyk.
- Oxaloacetate <=> L-Aspartate. L-Aspartate + H2O + Oxygen <=> Oxaloacetate + Ammonia + Hydrogen peroxide (R00357, EC 1.4.3.16). Catalysed by L-aspartate oxidase: nadB.
- 2-Oxoglutarate <=> Succinyl-CoA. 2-Oxoglutarate + CoA + NAD+ <=> Succinyl-CoA + CO2 + NADH + H+ (R08549, EC 1.2.1.105). Catalysed by 2-oxoglutarate dehydrogenase E1 component: F9K07_13280; dihydrolipoyl dehydrogenase: lpdA; 2-oxoglutarate dehydrogenase E2 component (dihydrolipoamide succinyltransferase): odhB.
- D-Glutamate <=> D-Glutamine. D-Glutamine + H2O <=> D-Glutamate + Ammonia (R01579, EC 3.5.1.2). Catalysed by glutaminase: F9K07_04895.
- (3S)-Citramalyl-CoA <=> (S)-2-Methylmalate. Succinyl-CoA + (S)-2-Methylmalate <=> Succinate + (3S)-Citramalyl-CoA (R03154, EC 2.8.3.22). Catalysed by itaconate CoA-transferase: F9K07_24615, F9K07_27750.
- Succinate semialdehyde <=> 2,4-Dihydroxyhept-2-enedioate. Succinate semialdehyde + Pyruvate <=> 2,4-Dihydroxyhept-2-enedioate (R01647, EC 4.1.2.52). Catalysed by 4-hydroxy-2-oxoheptanedioate aldolase: F9K07_02275, F9K07_03860, F9K07_09245, F9K07_26465.
- 4-Hydroxybutanoic acid <=> Succinate semialdehyde. 4-Hydroxybutanoic acid + NAD+ <=> Succinate semialdehyde + NADH + H+ (R01644, EC 1.1.1.61). Catalysed by 4-hydroxybutyrate dehydrogenase: F9K07_14800.
- 2-Hydroxy-2,4-pentadienoate <=> 2-Hydroxy-6-oxonona-2,4-diene-1,9-dioate. 2-Hydroxy-2,4-pentadienoate + Succinate <=> 2-Hydroxy-6-oxonona-2,4-diene-1,9-dioate + H2O (R02603, EC 3.7.1.14). Catalysed by 2-hydroxy-6-oxonona-2,4-dienedioate hydrolase: F9K07_11475.
- 2-Hydroxy-2,4-pentadienoate <=> 2-Hydroxy-6-oxoocta-2,4,7-trienoate. 2-Hydroxy-6-oxoocta-2,4,7-trienoate + H2O <=> 2-Hydroxy-2,4-pentadienoate + Acrylic acid (R05362, EC 3.7.1.9). Catalysed by 2-hydroxymuconate-semialdehyde hydrolase: F9K07_02740, F9K07_09975, F9K07_30355.
- 2-Hydroxy-6-oxoocta-2,4,7-trienoate <=> 3-Vinylcatechol. 3-Vinylcatechol + Oxygen <=> 2-Hydroxy-6-oxoocta-2,4,7-trienoate (R05404, EC 1.13.11.2). Catalysed by catechol 2,3-dioxygenase: F9K07_02730.
- 2-Methylpropanoyl-CoA <=> 2-Methylprop-2-enoyl-CoA. 2-Methylpropanoyl-CoA + Acceptor <=> 2-Methylprop-2-enoyl-CoA + Reduced acceptor (R02661, EC 1.3.8.1, 1.3.8.7). Catalysed by butyryl-CoA dehydrogenase: F9K07_03930; acyl-CoA dehydrogenase: F9K07_00330, F9K07_02665, F9K07_02845, F9K07_02965, F9K07_03700, F9K07_03980, F9K07_06665, F9K07_07785, F9K07_11950, F9K07_14085, F9K07_22330, F9K07_22795, F9K07_24620, F9K07_30310.
- 2-Methylprop-2-enoyl-CoA <=> (S)-3-Hydroxyisobutyryl-CoA. 2-Methylprop-2-enoyl-CoA + H2O <=> (S)-3-Hydroxyisobutyryl-CoA (R04224, EC 4.2.1.17). Catalysed by enoyl-CoA hydratase: F9K07_05585, F9K07_24065; 3-hydroxyacyl-CoA dehydrogenase / enoyl-CoA hydratase / 3-hydroxybutyryl-CoA epimerase: F9K07_03155, F9K07_13550.
- (S)-3-Hydroxyisobutyrate <=> (S)-Methylmalonate semialdehyde. (S)-3-Hydroxyisobutyrate + NAD+ <=> (S)-Methylmalonate semialdehyde + NADH + H+ (R05066, EC 1.1.1.31). Catalysed by 3-hydroxyisobutyrate dehydrogenase: F9K07_19255, F9K07_30565.
- (S)-Methylmalonate semialdehyde <=> Propanoyl-CoA. (S)-Methylmalonate semialdehyde + CoA + NAD+ <=> Propanoyl-CoA + CO2 + NADH + H+ (R00935, EC 1.2.1.27). Catalysed by malonate-semialdehyde dehydrogenase (acetylating) / methylmalonate-semialdehyde dehydrogenase: F9K07_01720.
- (S)-Methylmalonate semialdehyde <=> Methylmalonate. (S)-Methylmalonate semialdehyde + NAD+ + H2O <=> Methylmalonate + NADH + H+ (R03869, EC 1.2.1.3). Catalysed by aldehyde dehydrogenase (NAD+): F9K07_06860, F9K07_21395.
- (S)-Methylmalonate semialdehyde <=> L-3-Aminoisobutanoate. L-Alanine + (S)-Methylmalonate semialdehyde <=> Pyruvate + L-3-Aminoisobutanoate (R04187, EC 2.6.1.18). Catalysed by beta-alanine--pyruvate transaminase: F9K07_07240, F9K07_27385.
- (9Z,12Z,15Z)-Octadecatrienoic acid <=> Phosphatidylcholine. Phosphatidylcholine + H2O <=> 1-Acyl-sn-glycero-3-phosphocholine + (9Z,12Z,15Z)-Octadecatrienoic acid (R07859, EC 3.1.1.4). Catalysed by phospholipase A1/A2: F9K07_27765.
- (9Z,12Z,15Z)-Octadecatrienoic acid <=> Phosphatidylcholine. Phosphatidylcholine + H2O <=> 2-Acyl-sn-glycero-3-phosphocholine + (9Z,12Z,15Z)-Octadecatrienoic acid (R07860, EC 3.1.1.32). Catalysed by phospholipase A1/A2: F9K07_27765.
- D-Phenylalanine <=> Phenylpyruvate. D-Phenylalanine + H2O + Quinone <=> Phenylpyruvate + Ammonia + Hydroquinone (R01374, EC 1.4.5.1). Catalysed by D-amino-acid dehydrogenase: F9K07_00210, F9K07_01310, F9K07_12740, F9K07_13100.
- Phenylpyruvate <=> 2-Hydroxyphenylacetate. Phenylpyruvate + Oxygen <=> 2-Hydroxyphenylacetate + CO2 (R01372, EC 1.13.11.27). Catalysed by 4-hydroxyphenylpyruvate dioxygenase: hppD, F9K07_26520.
- 2-Phenylacetamide <=> Phenylacetic acid. 2-Phenylacetamide + H2O <=> Phenylacetic acid + Ammonia (R02540, EC 3.5.1.4). Catalysed by amidase: F9K07_00290.
- Benzene-1,2,4-triol <=> 2-Maleylacetate. Benzene-1,2,4-triol + Oxygen <=> 2-Maleylacetate (R03891, EC 1.13.11.37). Catalysed by hydroxyquinol 1,2-dioxygenase: F9K07_13415.
- Benzene-1,2,4-triol <=> 3-Hydroxy-cis,cis-muconate. Benzene-1,2,4-triol + Oxygen <=> 3-Hydroxy-cis,cis-muconate (R04061, EC 1.13.11.37). Catalysed by hydroxyquinol 1,2-dioxygenase: F9K07_13415.
- 2,5-Dihydroxybenzoate <=> Maleylpyruvate. 2,5-Dihydroxybenzoate + Oxygen <=> Maleylpyruvate (R02656, EC 1.13.11.4). Catalysed by gentisate 1,2-dioxygenase: F9K07_04360, F9K07_18775, F9K07_28330.
- 3-Fumarylpyruvate <=> Fumarate + Pyruvate. 3-Fumarylpyruvate + H2O <=> Fumarate + Pyruvate (R01085, EC 3.7.1.20). Catalysed by fumarylpyruvate hydrolase: F9K07_13625, F9K07_22840.
- L-Phenylalanine <=> 2-Phenylacetamide. L-Phenylalanine + Oxygen <=> 2-Phenylacetamide + CO2 (R00698, EC 1.11.1.21). Catalysed by catalase-peroxidase: katG (F9K07_28135).
- L-Phenylalanine <=> L-Tyrosine. Tetrahydrobiopterin + L-Phenylalanine + Oxygen <=> Dihydrobiopterin + L-Tyrosine + H2O (R01795, EC 1.14.16.1). Catalysed by phenylalanine-4-hydroxylase: F9K07_03780.
- (S)-4-Hydroxymandelate <=> 4-Hydroxyphenylglyoxylate. (S)-4-Hydroxymandelate + Oxygen <=> 4-Hydroxyphenylglyoxylate + Hydrogen peroxide (R06633, EC 1.1.3.46). Catalysed by 4-hydroxymandelate oxidase: F9K07_18330.
- Ferulate <=> Feruloyl-CoA. Ferulate + CoA + ATP <=> Feruloyl-CoA + Products of ATP breakdown (R05744, EC 6.2.1.34). Catalysed by trans-feruloyl-CoA synthase: F9K07_12115.
- 4-Coumaryl alcohol <=> p-Hydroxyphenyl lignin (R04007, EC 1.11.1.21). Catalysed by catalase-peroxidase: katG.
- Coniferyl alcohol <=> Guaiacyl lignin (R02596, EC 1.11.1.21). Catalysed by catalase-peroxidase: katG.
- Sinapyl alcohol <=> Syringyl lignin (R03919, EC 1.11.1.21). Catalysed by catalase-peroxidase: katG.
- Itaconate <=> Itaconyl-CoA. ATP + Itaconate + CoA <=> ADP + Orthophosphate + Itaconyl-CoA (R02404, EC 6.2.1.5). Catalysed by succinyl-CoA synthetase alpha subunit: F9K07_04870, sucD; succinyl-CoA synthetase beta subunit: F9K07_04860, sucC.
- Itaconate <=> Itaconyl-CoA. Succinyl-CoA + Itaconate <=> Succinate + Itaconyl-CoA (R02407, EC 2.8.3.-). Catalysed by itaconate CoA-transferase: F9K07_24615, F9K07_27750.
- GTP <=> Guanosine 3'-diphosphate 5'-triphosphate. ATP + GTP <=> AMP + Guanosine 3'-diphosphate 5'-triphosphate (R00429, EC 2.7.6.5). Catalysed by GTP pyrophosphokinase: F9K07_12895; GTP diphosphokinase / guanosine-3',5'-bis(diphosphate) 3'-diphosphatase: F9K07_06920.
- Guanosine 3'-diphosphate 5'-triphosphate <=> Guanosine 3',5'-bis(diphosphate). Guanosine 3'-diphosphate 5'-triphosphate + H2O <=> Guanosine 3',5'-bis(diphosphate) + Orthophosphate (R03409, EC 3.6.1.11, 3.6.1.40). Catalysed by exopolyphosphatase / guanosine-5'-triphosphate,3'-diphosphate pyrophosphatase: ppx (F9K07_16400).
- Guanosine 3',5'-bis(diphosphate) <=> GDP. Guanosine 3',5'-bis(diphosphate) + H2O <=> GDP + Diphosphate (R00336, EC 3.1.7.2). Catalysed by GTP diphosphokinase / guanosine-3',5'-bis(diphosphate) 3'-diphosphatase: F9K07_06920.
- GDP <=> GTP. GTP + Pyruvate <=> GDP + Phosphoenolpyruvate (R00430, EC 2.7.1.40). Catalysed by pyruvate kinase: pyk.
- GTP <=> 3',5'-Cyclic GMP. GTP <=> 3',5'-Cyclic GMP + Diphosphate (R00434, EC 4.6.1.1). Catalysed by adenylate cyclase: F9K07_15265, F9K07_15835, F9K07_17735.
- Xanthosine 5'-phosphate <=> Xanthosine. Xanthosine 5'-phosphate + H2O <=> Xanthosine + Orthophosphate (R02719, EC 3.1.3.5). Catalysed by 5'-nucleotidase: F9K07_25705; 5'/3'-nucleotidase: F9K07_05055, surE.
- Xanthosine <=> Xanthine. Xanthosine + Orthophosphate <=> Xanthine + alpha-D-Ribose 1-phosphate (R02297, EC 2.4.2.1). Catalysed by purine/pyrimidine-nucleoside phosphorylase: F9K07_22390.
- dGTP <=> dGMP. dGTP + H2O <=> dGMP + Diphosphate (R01855, EC 3.6.1.-). Catalysed by XTP/dITP diphosphohydrolase: rdgB (F9K07_06955).
- dGTP <=> Deoxyguanosine. dGTP + H2O <=> Deoxyguanosine + Triphosphate (R01856, EC 3.1.5.1). Catalysed by dGTPase: F9K07_25415.
- Deoxyguanosine <=> dGMP. dGMP + H2O <=> Deoxyguanosine + Orthophosphate (R01968, EC 3.1.3.5). Catalysed by 5'-nucleotidase: F9K07_25705; 5'/3'-nucleotidase: F9K07_05055, surE.
- Dihydrofolate <=> Folate. Dihydrofolate + NAD+ <=> Folate + NADH + H+ (R02235, EC 1.5.1.3). Catalysed by dihydrofolate reductase: F9K07_19725.
- Folate <=> Tetrahydrofolate. Tetrahydrofolate + 2 NAD+ <=> Folate + 2 NADH + 2 H+ (R00937, EC 1.5.1.3). Catalysed by dihydrofolate reductase: F9K07_19725.
- Tetrahydrofolate <=> 10-Formyltetrahydrofolate. 10-Formyltetrahydrofolate + H2O <=> Formate + Tetrahydrofolate (R00944, EC 3.5.1.10). Catalysed by formyltetrahydrofolate deformylase: purU (F9K07_27390).
- Folinic acid <=> 5,10-Methenyltetrahydrofolate. ATP + Folinic acid + H+ <=> ADP + Orthophosphate + 5,10-Methenyltetrahydrofolate (R02301, EC 6.3.3.2). Catalysed by 5-formyltetrahydrofolate cyclo-ligase: F9K07_04730.
- Tetrahydrofolate <=> 10-Formyltetrahydrofolate. L-Methionyl-tRNA + 10-Formyltetrahydrofolate <=> Tetrahydrofolate + N-Formylmethionyl-tRNA (R03940, EC 2.1.2.9). Catalysed by methionyl-tRNA formyltransferase: F9K07_28375.
- Tetrahydrofolate <=> 5,10-Methenyltetrahydrofolate. 5'-Phosphoribosylglycinamide + 5,10-Methenyltetrahydrofolate + H2O <=> 5'-Phosphoribosyl-N-formylglycinamide + Tetrahydrofolate (R04326, EC 2.1.2.2). Catalysed by phosphoribosylglycinamide formyltransferase 1: F9K07_08880.
- Folate <=> Tetrahydrofolate. Tetrahydrofolate + 2 NADP+ <=> Folate + 2 NADPH + 2 H+ (R00940, EC 1.5.1.3). Catalysed by dihydrofolate reductase: F9K07_19725.
- Dihydrofolate <=> Folate. Dihydrofolate + NADP+ <=> Folate + NADPH + H+ (R02236, EC 1.5.1.3). Catalysed by dihydrofolate reductase: F9K07_19725.
- L-Methionine <=> Methanethiol. O-Acetyl-L-homoserine + Methanethiol <=> L-Methionine + Acetate (R00651, EC 2.5.1.49). Catalysed by O-acetylhomoserine (thiol)-lyase: F9K07_18510, F9K07_19620.
- Thiosulfate <=> Sulfite. Thiosulfate + Cyanide ion <=> Sulfite + Thiocyanate (R01931, EC 2.8.1.1). Catalysed by thiosulfate/3-mercaptopyruvate sulfurtransferase: F9K07_10350.
- P1,P4-Bis(5'-adenosyl)tetraphosphate <=> ADP. P1,P4-Bis(5'-adenosyl)tetraphosphate + H2O <=> 2 ADP (R00125, EC 3.6.1.41). Catalysed by bis(5'-nucleosyl)-tetraphosphatase (symmetrical): F9K07_23105.
- AMP <=> Adenine. AMP + H2O <=> Adenine + D-Ribose 5-phosphate (R00182, EC 3.2.2.4). Catalysed by AMP nucleosidase: F9K07_05265.
- AMP <=> Adenosine. ATP + Adenosine <=> ADP + AMP (R00185, EC 2.7.1.20). Catalysed by adenosine kinase: F9K07_24245.
- Adenosine <=> Adenine. Adenosine + Orthophosphate <=> Adenine + alpha-D-Ribose 1-phosphate (R01561, EC 2.4.2.1). Catalysed by purine-nucleoside/S-methyl-5'-thioadenosine phosphorylase / adenosine deaminase: pgeF; purine/pyrimidine-nucleoside phosphorylase: F9K07_22390.
- AMP <=> Adenine. AMP + Diphosphate <=> Adenine + 5-Phospho-alpha-D-ribose 1-diphosphate (R00190, EC 2.4.2.7). Catalysed by adenine phosphoribosyltransferase: F9K07_29275.
- ATP <=> 3',5'-Cyclic AMP. ATP <=> 3',5'-Cyclic AMP + Diphosphate (R00089, EC 4.6.1.1). Catalysed by adenylate cyclase: F9K07_15265, F9K07_15835, F9K07_17735.
- dATP <=> dADP. dATP + Pyruvate <=> dADP + Phosphoenolpyruvate (R01138, EC 2.7.1.40). Catalysed by pyruvate kinase: pyk.
- dADP <=> dAMP. ATP + dAMP <=> ADP + dADP (R01547, EC 2.7.4.3). Catalysed by adenylate kinase: F9K07_14165.
- dAMP <=> Deoxyadenosine. dAMP + H2O <=> Deoxyadenosine + Orthophosphate (R02088, EC 3.1.3.5). Catalysed by 5'-nucleotidase: F9K07_25705; 5'/3'-nucleotidase: F9K07_05055, surE.
- Cob(I)yrinate a,c diamide <=> Adenosyl cobyrinate a,c diamide. Cob(I)yrinate a,c diamide + ATP <=> Adenosyl cobyrinate a,c diamide + Triphosphate (R05220, EC 2.5.1.17). Catalysed by cob(I)alamin adenosyltransferase: F9K07_01200; cob(I)alamin adenosyltransferase: cobO.
- 1-(5'-Phosphoribosyl)-5-amino-4-imidazolecarboxamide <=> 5-Amino-4-imidazolecarboxyamide. 1-(5'-Phosphoribosyl)-5-amino-4-imidazolecarboxamide + Diphosphate <=> 5-Amino-4-imidazolecarboxyamide + 5-Phospho-alpha-D-ribose 1-diphosphate (R04378, EC 2.4.2.7). Catalysed by adenine phosphoribosyltransferase: F9K07_29275.
- Hypoxanthine <=> Adenine. Adenine + H2O <=> Hypoxanthine + Ammonia (R01244, EC 3.5.4.2). Catalysed by adenine deaminase: F9K07_23170.
- IMP <=> GMP. IMP + Ammonia + NADP+ <=> GMP + NADPH + H+ (R01134, EC 1.7.1.7). Catalysed by GMP reductase: F9K07_21285.
- Dimethylallyl diphosphate <=> tRNA containing 6-isopentenyladenosine. Dimethylallyl diphosphate + tRNA adenine <=> Diphosphate + tRNA containing 6-isopentenyladenosine (R01122, EC 2.5.1.75). Catalysed by tRNA dimethylallyltransferase: miaA (F9K07_20210).
- 3-Methyl-2-oxobutanoic acid <=> L-Valine. L-Valine + Pyruvate <=> 3-Methyl-2-oxobutanoic acid + L-Alanine (R01215, EC 2.6.1.66). Catalysed by alanine-synthesizing transaminase: F9K07_18105.
- 3-Methyl-2-oxobutanoic acid <=> L-Valine. L-Valine + H2O + NAD+ <=> 3-Methyl-2-oxobutanoic acid + Ammonia + NADH + H+ (R01434, EC 1.4.1.9). Catalysed by leucine dehydrogenase: F9K07_07320.
- (S)-3-Methyl-2-oxopentanoic acid <=> L-Isoleucine. L-Isoleucine + NAD+ + H2O <=> (S)-3-Methyl-2-oxopentanoic acid + Ammonia + NADH + H+ (R02196, EC 1.4.1.9). Catalysed by leucine dehydrogenase: F9K07_07320.
- D-Fructose 1-phosphate <=> Glycerone phosphate. D-Fructose 1-phosphate <=> Glycerone phosphate + D-Glyceraldehyde (R02568, EC 4.1.2.13). Catalysed by fructose-bisphosphate aldolase, class II: F9K07_03295.
- D-Mannose <=> D-Mannose 6-phosphate. Protein N(pi)-phospho-L-histidine + D-Mannose <=> Protein histidine + D-Mannose 6-phosphate (R02630, EC 2.7.1.191). Catalysed by mannose PTS system EIIA component: F9K07_02485.
- alpha-D-Glucose <=> beta-D-Glucose (R01602, EC 5.1.3.3). Catalysed by aldose 1-epimerase: F9K07_09015.
- beta-D-Glucose <=> beta-D-Glucose 6-phosphate. ATP + beta-D-Glucose <=> ADP + beta-D-Glucose 6-phosphate (R01600, EC 2.7.1.2). Catalysed by glucokinase: glk.
- CTP <=> CMP. CTP + H2O <=> CMP + Diphosphate (R00515, EC 3.6.1.-). Catalysed by nucleoside triphosphate pyrophosphatase: F9K07_14325.
- CMP <=> Cytidine. CMP + H2O <=> Cytidine + Orthophosphate (R00511, EC 3.1.3.5). Catalysed by 5'-nucleotidase: F9K07_25705; 5'/3'-nucleotidase: F9K07_05055, surE.
